One subsystem of Lactobacillus salivarius strain KLW008 (Tjmoutinho/Lactobacillus), a genome-scale metabolic model of Ligilactobacillus salivarius: 15 reactions and 17 genes.
The model file names no subsystems; reactions are grouped by the subsystem or pathway that their identifiers have in BiGG, VMH, KEGG or MetaCyc, so a group may be only a fragment of its pathway.

1. ATP:L-glutamate 5-phosphotransferase, EC 2.7.2.11
   ATP + L-Glutamate <-> ADP + L-Glutamyl 5-phosphate  (cytosol)
   Genes: 1624__SBML_DOTbSBML_DOT__peg_._1478

2. L-glutamate-5-semialdehyde:NADP+ 5-oxidoreductase (phosphorylating), EC 1.2.1.41
   NADPH + H+ + L-Glutamyl 5-phosphate -> NADP + Phosphate + L-Glutamate5-semialdehyde  (cytosol)
   Genes: 1624__SBML_DOTbSBML_DOT__peg_._1477

3. L-glutamate 5-semialdehyde dehydratase (spontaneous)
   L-Glutamate5-semialdehyde -> H2O + H+ + 1-Pyrroline-5-carboxylate  (cytosol)

4. L-Proline:NADP+ 5-oxidoreductase, EC 1.5.1.2
   NADP + L-Proline <-> NADPH + 2 H+ + 1-Pyrroline-5-carboxylate  (cytosol)
   Genes: 1624__SBML_DOTbSBML_DOT__peg_._1003

5. L-Proline:NAD+ 5-oxidoreductase, EC 1.5.1.2
   NAD + L-Proline <-> NADH + 2 H+ + 1-Pyrroline-5-carboxylate  (cytosol)
   Genes: 1624__SBML_DOTbSBML_DOT__peg_._1003

6. gamma-glutamyl-gamma aminobutyric acid dehydrogenase, EC 1.2.1.-
   H2O + NADP + gamma-glutamyl-gamma-butyraldehyde -> NADPH + 2 H+ + gamma-Glutamyl-GABA  (cytosol)
   Genes: 1624__SBML_DOTbSBML_DOT__peg_._1291

7. 4-Guanidinobutanamide amidohydrolase, EC 3.5.1.4
   H2O + 4-Guanidinobutanamide -> NH3 + 4-Guanidinobutanoate  (cytosol)
   Genes: 1624__SBML_DOTbSBML_DOT__peg_._446

8. L-Arginine:4-aminobutanoate amidinotransferase, EC 2.1.4.1
   L-Arginine + GABA <-> Ornithine + 4-Guanidinobutanoate  (cytosol)
   Genes: 1624__SBML_DOTbSBML_DOT__peg_._1186 or 1624__SBML_DOTbSBML_DOT__peg_._465

9. L-ornithine carboxy-lyase (putrescine-forming), EC 4.1.1.17
   Ornithine + H+ -> CO2 + Putrescine  (cytosol)
   Genes: 1624__SBML_DOTbSBML_DOT__peg_._1124 or 1624__SBML_DOTbSBML_DOT__peg_._1637

10. L-ornithine ammonia-lyase (cyclizing; L-proline-forming), EC 4.3.1.12
   Ornithine <-> NH3 + L-Proline  (cytosol)
   Genes: 1624__SBML_DOTbSBML_DOT__peg_._1800 or 1624__SBML_DOTbSBML_DOT__peg_._1801

11. proline racemase, EC 5.1.1.4
   L-Proline <-> D-Proline  (cytosol)
   Genes: 1624__SBML_DOTbSBML_DOT__peg_._825

12. 5-Aminopentanoate:lipoate oxidoreductase (cyclizing), EC 1.21.4.1, 1.4.1.12
   5-Aminopentanoate + Lipoate <-> D-Proline + Dihydrolipoate  (cytosol)
   Genes: 1624__SBML_DOTbSBML_DOT__peg_._828 or (1624__SBML_DOTbSBML_DOT__peg_._826 or 1624__SBML_DOTbSBML_DOT__peg_._830) or (1624__SBML_DOTbSBML_DOT__peg_._826 or 1624__SBML_DOTbSBML_DOT__peg_._830)

13. carbamoyl-phosphate:N2-acetyl-L-ornithine carbamoyltransferase, EC 2.1.3.9
   Carbamoylphosphate + N-Acetylornithine -> Phosphate + H+ + N-Acetyl-L-citrulline  (cytosol)
   Genes: 1624__SBML_DOTbSBML_DOT__peg_._319 or 1624__SBML_DOTbSBML_DOT__peg_._464

14. 4-aminobutanal:NAD+ 1-oxidoreductase, EC 1.2.1.-, 1.2.1.19, 1.2.1.3
   H2O + NAD + 4-Aminobutanal -> NADH + 2 H+ + GABA  (cytosol)
   Genes: 1624__SBML_DOTbSBML_DOT__peg_._1291

15. rxn05126, EC 1.2.1.-
   H2O + NAD + gamma-glutamyl-gamma-butyraldehyde -> NADH + 2 H+ + gamma-Glutamyl-GABA  (cytosol)
   Genes: 1624__SBML_DOTbSBML_DOT__peg_._1291

Genes: 1624__SBML_DOTbSBML_DOT__peg_._1478, 1624__SBML_DOTbSBML_DOT__peg_._1124, 1624__SBML_DOTbSBML_DOT__peg_._1637, 1624__SBML_DOTbSBML_DOT__peg_._1291, 1624__SBML_DOTbSBML_DOT__peg_._1800, 1624__SBML_DOTbSBML_DOT__peg_._1801, 1624__SBML_DOTbSBML_DOT__peg_._446, 1624__SBML_DOTbSBML_DOT__peg_._1003, 1624__SBML_DOTbSBML_DOT__peg_._319, 1624__SBML_DOTbSBML_DOT__peg_._464, 1624__SBML_DOTbSBML_DOT__peg_._1186, 1624__SBML_DOTbSBML_DOT__peg_._465, 1624__SBML_DOTbSBML_DOT__peg_._828, 1624__SBML_DOTbSBML_DOT__peg_._826, 1624__SBML_DOTbSBML_DOT__peg_._830, 1624__SBML_DOTbSBML_DOT__peg_._1477, 1624__SBML_DOTbSBML_DOT__peg_._825

Subsystem: Arginine and proline metabolism